Reactions with no subsystem in Faecalibacterium prausnitzii 6 (metagenomic species pangenome msp_0639) (part 2 of 3)
Subsystem of Gut microbiome atlas model msp_0639, a genome-scale metabolic model of Faecalibacterium prausnitzii 6 (metagenomic species pangenome msp_0639). It holds 434 reactions.

- ATP + 1,2-Diacyl-sn-glycerol dioctadecanoyl => ADP + 1,2-dioctadecanoyl-sn-glycerol 3-phosphate in the cytosol. diacylglycerol kinase (n-C18:0) (EC 2.7.1.107), no gene assigned.
- H2O + 1-octadecanoyl-sn-glycerol 3-phosphate => H+ + Glycerol-3-phosphate + ocdca in the cytosol. Lysophospholipase L1 (2-acylglycerophosphotidate, n-C18:0) (periplasm) (EC 3.1.1.5), no gene assigned.
- Glycerol-3-phosphate + Palmitoyl-CoA => CoA + 1-hexadecanoyl-sn-glycerol 3-phosphate in the cytosol. palmitoyl-glycerol-3-phosphate O-acyltransferase (EC 2.3.1.15), no gene assigned.
- Palmitoyl-CoA + 1-hexadecanoyl-sn-glycerol 3-phosphate => CoA + 1,2-dihexadecanoyl-sn-glycerol 3-phosphate in the cytosol. palmitoyl-1-acylglycerol-3-phosphate O-acyltransferase (EC 2.3.1.51), no gene assigned.
- Glycerol-3-phosphate + fa11coa => CoA + 1-isoheptadecanoyl-sn-glycerol 3-phosphate in the cytosol. isoheptadecanoyl-glycerol-3-phosphate O-acyltransferase (EC 2.3.1.15), no gene assigned.
- fa11coa + 1-isoheptadecanoyl-sn-glycerol 3-phosphate => CoA + 1,2-diisoheptadecanoyl-sn-glycerol 3-phosphate in the cytosol. isoheptadecanoyl-1-acylglycerol-3-phosphate O-acyltransferase (EC 2.3.1.51), no gene assigned.
- H2O + 1,2-diisoheptadecanoyl-sn-glycerol 3-phosphate => Phosphate + H+ + 1,2-Diisoheptadecanoyl-sn-glycerol in the cytosol. isoheptadecanoyl-phosphatidic acid phosphatase (EC 3.1.3.4), no gene assigned.
- ATP + 1,2-Diisoheptadecanoyl-sn-glycerol => ADP + 1,2-diisoheptadecanoyl-sn-glycerol 3-phosphate in the cytosol. isoheptadecanoyl-Diacylglycerol kinase (EC 2.7.1.107), no gene assigned.
- Glycerol-3-phosphate + fa12coa => CoA + 1-anteisoheptadecanoyl-sn-glycerol 3-phosphate in the cytosol. anteisoheptadecanoyl-glycerol-3-phosphate O-acyltransferase (EC 2.3.1.15), no gene assigned.
- fa12coa + 1-anteisoheptadecanoyl-sn-glycerol 3-phosphate => CoA + 1,2-dianteisoheptadecanoyl-sn-glycerol 3-phosphate in the cytosol. anteisoheptadecanoyl-1-acylglycerol-3-phosphate O-acyltransferase (EC 2.3.1.51), no gene assigned.
- H2O + 1,2-dianteisoheptadecanoyl-sn-glycerol 3-phosphate => Phosphate + H+ + 1,2-Dianteisoheptadecanoyl-sn-glycerol in the cytosol. anteisoheptadecanoyl-phosphatidic acid phosphatase (EC 3.1.3.4), no gene assigned.
- ATP + 1,2-Dianteisoheptadecanoyl-sn-glycerol => ADP + 1,2-dianteisoheptadecanoyl-sn-glycerol 3-phosphate in the cytosol. anteisoheptadecanoyl-Diacylglycerol kinase (EC 2.7.1.107), no gene assigned.
- Glycerol-3-phosphate + fa1coa => CoA + 1-isotetradecanoyl-sn-glycerol 3-phosphate in the cytosol. isotetradecanoyl-glycerol-3-phosphate O-acyltransferase (EC 2.3.1.15), no gene assigned.
- fa1coa + 1-isotetradecanoyl-sn-glycerol 3-phosphate => CoA + 1,2-diisotetradecanoyl-sn-glycerol 3-phosphate in the cytosol. isotetradecanoyl-1-acylglycerol-3-phosphate O-acyltransferase (EC 2.3.1.51), no gene assigned.
- H2O + 1,2-diisotetradecanoyl-sn-glycerol 3-phosphate => Phosphate + H+ + 1,2-Diisotetradecanoyl-sn-glycerol in the cytosol. isotetradecanoyl-phosphatidic acid phosphatase (EC 3.1.3.4), no gene assigned.
- ATP + 1,2-Diisotetradecanoyl-sn-glycerol => ADP + 1,2-diisotetradecanoyl-sn-glycerol 3-phosphate in the cytosol. isotetradecanoyl-Diacylglycerol kinase (EC 2.7.1.107), no gene assigned.
- Glycerol-3-phosphate + fa3coa => CoA + 1-isopentadecanoyl-sn-glycerol 3-phosphate in the cytosol. isopentadecanoyl-glycerol-3-phosphate O-acyltransferase (EC 2.3.1.15), no gene assigned.
- fa3coa + 1-isopentadecanoyl-sn-glycerol 3-phosphate => CoA + 1,2-diisopentadecanoyl-sn-glycerol 3-phosphate in the cytosol. isopentadecanoyl-1-acylglycerol-3-phosphate O-acyltransferase (EC 2.3.1.51), no gene assigned.
- H2O + 1,2-diisopentadecanoyl-sn-glycerol 3-phosphate => Phosphate + H+ + 1,2-Diisopentadecanoyl-sn-glycerol in the cytosol. isopentadecanoyl-phosphatidic acid phosphatase (EC 3.1.3.4), no gene assigned.
- ATP + 1,2-Diisopentadecanoyl-sn-glycerol => ADP + 1,2-diisopentadecanoyl-sn-glycerol 3-phosphate in the cytosol. isopentadecanoyl-Diacylglycerol kinase (EC 2.7.1.107), no gene assigned.
- Glycerol-3-phosphate + fa4coa => CoA + 1-anteisopentadecanoyl-sn-glycerol 3-phosphate in the cytosol. anteisopentadecanoyl-glycerol-3-phosphate O-acyltransferase (EC 2.3.1.15), no gene assigned.
- fa4coa + 1-anteisopentadecanoyl-sn-glycerol 3-phosphate => CoA + 1,2-dianteisopentadecanoyl-sn-glycerol 3-phosphate in the cytosol. anteisopentadecanoyl-1-acylglycerol-3-phosphate O-acyltransferase (EC 2.3.1.51), no gene assigned.
- H2O + 1,2-dianteisopentadecanoyl-sn-glycerol 3-phosphate => Phosphate + H+ + 1,2-Dianteisopentadecanoyl-sn-glycerol in the cytosol. anteisopentadecanoyl-phosphatidic acid phosphatase (EC 3.1.3.4), no gene assigned.
- ATP + 1,2-Dianteisopentadecanoyl-sn-glycerol => ADP + 1,2-dianteisopentadecanoyl-sn-glycerol 3-phosphate in the cytosol. anteisopentadecanoyl-Diacylglycerol kinase (EC 2.7.1.107), no gene assigned.
- Glycerol-3-phosphate + fa6coa => CoA + 1-isohexadecanoyl-sn-glycerol 3-phosphate in the cytosol. isohexadecanoyl-glycerol-3-phosphate O-acyltransferase (EC 2.3.1.15), no gene assigned.
- fa6coa + 1-isohexadecanoyl-sn-glycerol 3-phosphate => CoA + 1,2-diisohexadecanoyl-sn-glycerol 3-phosphate in the cytosol. isohexadecanoyl-1-acylglycerol-3-phosphate O-acyltransferase (EC 2.3.1.51), no gene assigned.
- H2O + 1,2-diisohexadecanoyl-sn-glycerol 3-phosphate => Phosphate + H+ + 1,2-Diisohexadecanoyl-sn-glycerol in the cytosol. isohexadecanoyl-phosphatidic acid phosphatase (EC 3.1.3.4), no gene assigned.
- ATP + 1,2-Diisohexadecanoyl-sn-glycerol => ADP + 1,2-diisohexadecanoyl-sn-glycerol 3-phosphate in the cytosol. isohexadecanoyl-Diacylglycerol kinase (EC 2.7.1.107), no gene assigned.
- ATP + CoA + H+ + ocdca => PPi + AMP + strcoa in the cytosol. fatty-acid-CoA ligase (octadecanoate transport via vectoral Co-A coupling) (EC 6.2.1.3), no gene assigned.
- strcoa + 1-octadecanoyl-sn-glycerol 3-phosphate => CoA + 1,2-dioctadecanoyl-sn-glycerol 3-phosphate in the cytosol. stearoyl-1-acylglycerol-3-phosphate O-acyltransferase (EC 2.3.1.51), no gene assigned.
- ATP + CoA + H+ + hexadecenoate => PPi + AMP + Hexadecenoyl-CoA in the cytosol. fatty-acid-CoA ligase (hexadecenoate transport via vectoral Co-A coupling) (EC 6.2.1.3), no gene assigned.
- Myristoyl-CoA + 1-tetradecanoyl-sn-glycerol 3-phosphate => CoA + 1,2-ditetradecanoyl-sn-glycerol 3-phosphate in the cytosol. myristoyl-1-acylglycerol-3-phosphate O-acyltransferase (EC 2.3.1.51), no gene assigned.
- H2O + 1,2-ditetradecanoyl-sn-glycerol 3-phosphate => Phosphate + H+ + 1,2-Diacyl-sn-glycerol ditetradecanoyl in the cytosol. Phosphatidate phosphatase (n-C14:0) (EC 3.1.3.4), no gene assigned.
- ATP + 1,2-Diacyl-sn-glycerol ditetradecanoyl => ADP + 1,2-ditetradecanoyl-sn-glycerol 3-phosphate in the cytosol. diacylglycerol kinase (n-C14:0) (EC 2.7.1.107), no gene assigned.
- ATP + CoA + H+ + octadecenoate => PPi + AMP + Octadecenoyl-CoA in the cytosol. fatty-acid-CoA ligase (octadecenoate transport via vectoral Co-A coupling) (EC 6.2.1.3), no gene assigned.
- H2O + 1-tetradec-7-enoyl-sn-glycerol 3-phosphate => H+ + Glycerol-3-phosphate + tetradecenoate in the cytosol. Lysophospholipase L1 (2-acylglycerophosphotidate, n-C14:1) (periplasm) (EC 3.1.1.5), no gene assigned.
- ATP + CoA + H+ + tetradecenoate => PPi + AMP + Tetradecenoyl-CoA in the cytosol. fatty-acid-CoA ligase (tetradecenoate transport via vectoral Co-A coupling) (EC 6.2.1.3), no gene assigned.
- H2O + 1,2-dioctadec-11-enoyl-sn-glycerol 3-phosphate => Phosphate + H+ + 1,2-Diacyl-sn-glycerol dioctadec-11-enoyl in the cytosol. Phosphatidate phosphatase (n-C18:1) (EC 3.1.3.4), no gene assigned.
- ATP + 1,2-Diacyl-sn-glycerol dioctadec-11-enoyl => ADP + 1,2-dioctadec-11-enoyl-sn-glycerol 3-phosphate in the cytosol. diacylglycerol kinase (n-C18:1) (EC 2.7.1.107), no gene assigned.
- H2O + 1,2-ditetradec-7-enoyl-sn-glycerol 3-phosphate => Phosphate + H+ + 1,2-Diacyl-sn-glycerol ditetradec-7-enoyl in the cytosol. Phosphatidate phosphatase (n-C14:1) (EC 3.1.3.4), no gene assigned.
- ATP + 1,2-Diacyl-sn-glycerol ditetradec-7-enoyl => ADP + 1,2-ditetradec-7-enoyl-sn-glycerol 3-phosphate in the cytosol. diacylglycerol kinase (n-C14:1) (EC 2.7.1.107), no gene assigned.
- Dodecanoyl-ACP + 1-dodecanoyl-sn-glycerol 3-phosphate => ACP + 1,2-didodecanoyl-sn-glycerol 3-phosphate in the cytosol. 1-tetradecanoyl-sn-glycerol 3-phosphate O-acyltransferase (n-C12:0) (EC 2.3.1.51), no gene assigned.
- H2O + 1,2-didodecanoyl-sn-glycerol 3-phosphate => Phosphate + H+ + 1,2-Diacyl-sn-glycerol didodecanoyl in the cytosol. Phosphatidate phosphatase (n-C12:0) (EC 3.1.3.4), no gene assigned.
- ATP + 1,2-Diacyl-sn-glycerol didodecanoyl => ADP + 1,2-didodecanoyl-sn-glycerol 3-phosphate in the cytosol. diacylglycerol kinase (n-C12:0) (EC 2.7.1.107), no gene assigned.
- H2O + 1-dodecanoyl-sn-glycerol 3-phosphate => H+ + Glycerol-3-phosphate + ddca in the cytosol. Lysophospholipase L1 (2-acylglycerophosphotidate, n-C12:0) (periplasm) (EC 3.1.1.5), no gene assigned.
- ATP + CoA + H+ + ddca => PPi + AMP + Lauroyl-CoA in the cytosol. fatty-acid-CoA ligase (dodecanoate transport via vectoral Co-A coupling) (EC 6.2.1.3), no gene assigned.
- H2O + Glycerone-phosphate => Phosphate + H+ + Glycerone in the cytosol. Glycerone phosphate phosphohydrolase (alkaline optimum) (EC 3.1.3.1), no gene assigned.
- 2 S + Dethiobiotin => BIOT + H2S in the cytosol. Dethiobiotin:sulfur sulfurtransferase (EC 2.8.1.6), no gene assigned.
- ATP + H+ + BIOT + Apo-[acetyl-CoA carboxylase] => PPi + AMP + Holo-[acetyl-CoA carboxylase] in the cytosol. Biotin:apo-[acetyl-CoA:carbondioxide ligase (ADP-forming)] ligase (EC 6.3.4.15), no gene assigned.
- Isobutyryl-CoA <=> Butyryl-CoA in the cytosol. 2-Methylpropanoyl-CoA CoA-carbonylmutase (EC 5.4.99.13), no gene assigned.
- H2O + sn-glycero-3-Phospho-1-inositol => Glycerol-3-phosphate + L-Inositol in the cytosol. sn-Glycero-3-phospho-1-inositol glycerophosphohydrolase (EC 3.1.4.44, 3.1.4.46), no gene assigned.
- 5-10-Methylenetetrahydrofolate + FADH2 <=> FAD + 5-Methyltetrahydrofolate in the cytosol. 5-Methyltetrahyfrofolate:(acceptor) oxidoreductase (EC 1.5.1.20, 1.7.99.5), no gene assigned.
- H2O + S-Ribosylhomocysteine => D-Ribose + Homocysteine in the cytosol. S-(5-deoxy-D-ribos-5-yl)-L-homocysteine homocysteine-lyase (EC 4.4.1.21), no gene assigned.
- H2O + Lactose-6-phosphate => Phosphate + H+ + LACT in the cytosol. Lactose 6-phosphate galactohydrolase (EC 3.2.1.23), no gene assigned.
- H2O + LACT => D-Glucose + Galactose in the cytosol. Lactose galactohydrolase (EC 3.2.1.108, 3.2.1.23), no gene assigned.
- beta D-Galactose <=> Galactose in the cytosol. aldose-1-epimerase (EC 5.1.3.3), no gene assigned.
- H2O + Brachiose => 2 D-Glucose in the cytosol. Isomaltose 6-alpha-D-glucanohydrolase (EC 3.2.1.10), no gene assigned.
- NADH + H+ + 3-Oxo-2-methylpropanoate => NAD + 3-Hydroxyisobutyrate in the cytosol. 3-Hydroxy-2-methylpropanoate:NAD+ oxidoreductase (EC 1.1.1.31, 1.1.1.35), no gene assigned.
- H2O + Pyrimidine 5'-nucleotide => 3 H+ + ribose-5-phosphate + Pyrimidine in the cytosol. Pyrimidine-5'-nucleotide phosphoribo(deoxyribo)hydrolase (EC 3.2.2.10), no gene assigned.
- Phosphate + N-D-Ribosylpyrimidine <=> Pyrimidine + Ribose 1-phosphate in the cytosol. Pyrimidine-nucleoside:orthophosphate alpha-D-ribosyltransferase (EC 2.4.2.2), no gene assigned.
- Phosphate + H+ + Nebularine <=> Purine + Ribose 1-phosphate in the cytosol. Purine nucleoside:orthophosphate ribosyltransferase (EC 2.4.2.1), no gene assigned.
- NADPH + H+ + 5-Dehydroshikimate => NADP + Shikimate in the cytosol. Shikimate:NADP+ 5-oxidoreductase (EC 1.1.1.25), no gene assigned.
- H2O + L-Arabinono-1,5-lactone => H+ + L-Arabinonate in the cytosol. L-Arabinono-1,5-lactone lactonohydrolase (EC 3.1.1.17), no gene assigned.
- H2O + 3-Lysolecithin => Carboxylic acid + H+ + Glycerophosphocholine in the cytosol. 2-Acyl-sn-glycero-3-phosphocholine acylhydrolase (EC 3.1.1.5), no gene assigned.
- H2O + Oleate => (R)-10-Hydroxystearate in the cytosol. (R)-10-Hydroxystearate 10-hydro-lyase (EC 4.2.1.53), no gene assigned.
- dTDPglucose <=> dTDP-galactose in the cytosol. dTDPglucose 4-epimerase (EC 5.1.3.2), no gene assigned.
- 2-Oxo-3-hydroxyisovalerate => ALCTT in the cytosol. 2-Acetolactate methylmutase (EC 5.4.99.3, 1.1.1.86), no gene assigned.
- H2O + 3'-Ribonucleotide => Phosphate + H+ + Ribonucleoside in the cytosol. 3'-Ribonucleotide phosphohydrolase (EC 3.1.3.6), no gene assigned.
- (2R,3S)-2,3-Dimethylmalate <=> H2O + Dimethylmaleic acid in the cytosol. (2R,3S)-2,3-dimethylmalate hydro-lyase (dimethylmaleate-forming) (EC 4.2.1.85), no gene assigned.
- H2O + 2',3'-Cyclic nucleotide => Nucleoside 3'-phosphate in the cytosol. Nucleoside-2',3'-cyclic-phosphate 3'-nucleotidohydrolase (EC 3.1.4.16), no gene assigned.
- H2O + Galactosylglycerol => Glycerol + Galactose in the cytosol. Galactosylglycerol galactohydrolase (EC 3.2.1.23), no gene assigned.
- H2O + N-Acetylmuramoyl-Ala <=> L-Alanine + N-Acetyl-D-muramoate in the cytosol. N-Acetylmuramoyl-Ala amidohydrolase (EC 3.5.1.28), no gene assigned.
- H2O + N-Acetylmuramoyl-Ala <=> L-Alanine + N-Acetylmuramate in the cytosol. N-Acetylmuramoyl-Ala amidohydrolase (EC 3.5.1.28), no gene assigned.
- 3-Phospho-D-erythronate <=> H2O + Phosphoenol-4-deoxy-3-tetrulosonate in the cytosol. 3-Phospho-D-erythronate hydro-lyase (EC 4.2.1.11), no gene assigned.
- NADP + Phosphate + L-Glutamate1-semialdehyde <=> NADPH + L-Glutamyl 1-phosphate in the cytosol. (S)-4-Amino-5-oxopentanoate:NADP+ 5-oxidoreductase (EC 1.2.1.41), no gene assigned.
- H2O + Glycodeoxycholate <=> Glycine + Deoxycholate in the cytosol. Glycodeoxycholate amidohydrolase (EC 3.5.1.24), no gene assigned.
- Glycine + H+ + L-Cysteine + D-Xylulose5-phosphate + O-Acetyl-L-homoserine => 3 H2O + CO2 + NH3 + Pyruvate + Acetate + GABA + 4-Methyl-5--2-phosphoethyl-thiazole in the cytosol. thiazole phosphate synthesis (xylulose 5-phosphate), yeast-specific, no gene assigned.
- ATP + Acetate + H+ + Citrate (pro-3S)-lyase (thiol form) <=> PPi + AMP + Citrate (pro-3S)-lyase (acetyl form) in the cytosol. Acetate:citrate-(pro-3S)-lyase(thiol-form) ligase (AMP-forming) (EC 6.2.1.22), no gene assigned.
- H2O + Taurodeoxycholate <=> Taurine + Deoxycholate in the cytosol. Taurodeoxycholate amidohydrolase (EC 3.5.1.24), no gene assigned.
- H2O + 1-Alkenylglycerophosphocholine => H+ + Glycerophosphocholine + Alkenate in the cytosol. 1-(1-Alkenyl)-sn-glycero-3-phosphocholine acylhydrolase (EC 3.1.1.5), no gene assigned.
- UDP-galactose + N-Acetyllactosamine <=> UDP + alpha-D-Galactosyl-1,3-beta-D-galactosyl-1,4-N-acetyl-D-glucosamine in the cytosol. UDPgalactose:beta-D-galactosyl-1,4-N-acetyl-D-glucosamine (EC 2.4.1.87), no gene assigned.
- GDP-L-fucose + 1,3-beta-D-Galactosyl-N-acetyl-D-glucosaminyl-R <=> GDP + 1,3-beta-D-Galactosyl-(alpha-1,4-L-fucosyl)-N-acetyl-D-glucosaminyl- R in the cytosol. GDP-L-fucose:beta-D-galactosyl-N-acetyl-D-glucosaminyl-R (EC 2.4.1.65), no gene assigned.
- UDP-galactose + beta-D-Galactosyl-beta-1,4-N-acetyl-D-glucosaminylglycopeptide <=> UDP + alpha-D-Galactosyl-1,3-D-galactosylbeta-1,4-N-acetyglucosaminyl- glycopeptide in the cytosol. UDPgalactose:beta-D-galactosyl-beta-1,4-N-acetyl-D-glucosaminyl- (EC 2.4.1.87), no gene assigned.
- H2O + ATP + Selenomethionine <=> Phosphate + PPi + Se-Adenosylselenomethionine in the cytosol. ATP:L-methione S-adenosyltransferase (EC 2.5.1.6), no gene assigned.
- NADPH + H+ + GDP-4-oxo-L-rhamnose => NADP + GDP-L-rhamnose in the cytosol. dTDP-6-deoxy-L-mannose:NADP+ 4-oxidoreductase (EC 1.1.1.133), no gene assigned.
- ATP + Adenylylselenate <=> ADP + H+ + 3'-Phosphoadenylylselenate in the cytosol. ATP:adenylylsulfate 3'-phosphotransferase (EC 2.7.1.25), no gene assigned.
- H2O + Selenocystathionine <=> NH3 + 2-Oxobutyrate + Selenocysteine in the cytosol. Selenocystathionine Lysteine-lyase (deaminating) (EC 4.4.1.1), no gene assigned.
- 2 H2O + 4 H+ + Bilirubin-bisglucuronoside => 2 Glucuronate + D-Urobilinogen in the cytosol. Bilirubin beta-diglucuronide glucuronosohydrolase (EC 3.2.1.31), no gene assigned.
- 2 H2O + 6 H+ + Bilirubin-bisglucuronoside + Donor <=> 2 Glucuronate + D-Urobilinogen + Oxidized donor in the cytosol. Bilirubin beta-diglucuronide glucuronosohydrolase (EC 1.-.-.-, 3.2.1.31), no gene assigned.
- ATP + NH3 + Undecaprenyl-diphospho-N-acetylmuramoyl--N-acetylglucosamine-L-ala-D-glu-meso-2-6-diaminopimeloyl-D-ala-D-ala => ADP + Phosphate + H+ + Undecaprenyl-diphospho-N-acetylmuramoyl-(N-acetylglucosamine)-L-alanyl-D-glutaminyl-meso-2,6-diaminopimeloyl-D-alanyl-D-alanine in the cytosol. Undecaprenyl-diphospho-N-acetylmuramoyl-(N-acetylglucosamine)- (EC 6.3.1.2), no gene assigned.
- H2O + GA1 => Galactose + GA2 in the cytosol. Gal-beta1->3GalNAc-beta1->4Gal-beta1->4Glc-beta1->1'Cer (EC 3.2.1.23), no gene assigned.
- Isopentenyldiphosphate + all-trans-Hexaprenyl diphosphate => PPi + all-trans-Heptaprenyl diphosphate in the cytosol. trans-hexaprenyltranstransferase (EC 2.5.1.30), no gene assigned.
- NADP + (S)-3-Sulfolactate <=> NADPH + H+ + 3-Sulfopyruvate in the cytosol. (R)-2-Hydroxyacid:NADP+ oxidoreductase (EC 1.1.1.272), no gene assigned.
- NADH + NH3 + Oxaloacetate + H+ => H2O + NAD + L-Aspartate in the cytosol. L-aspartate:NAD+ oxidoreductase (deaminating) (EC 1.4.1.21), no gene assigned.
- NADPH + NH3 + Oxaloacetate + H+ => H2O + NADP + L-Aspartate in the cytosol. L-aspartate:NADP+ oxidoreductase (deaminating) (EC 1.4.1.21), no gene assigned.
- Isopentenyldiphosphate + all trans Decaprenyl diphosphate => PPi + Bactoprenyl diphosphate in the cytosol. di-trans,poly-cis-decaprenyl-diphosphate:isopentenyl-diphosphate (EC 2.5.1.31), no gene assigned.
- Undecaprenyl-diphospho-N-acetylmuramoyl--N-acetylglucosamine-L-ala-D-glu-meso-2-6-diaminopimeloyl-D-ala-D-ala + two linked disacharide pentapeptide murein units (uncrosslinked, middle of chain) <=> Bactoprenyl diphosphate + three linked disacharide pentapeptide murein units (uncrosslinked, middle of chain) in the cytosol. murein polymerizing transglycosylase 2 (three linked units), no gene assigned.
- three linked disacharide pentapeptide murein units (uncrosslinked, middle of chain) <=> 2 D-Alanine + three disacharide linked murein units (pentapeptide crosslinked tetrapeptide (A2pm->D-ala) tetrapeptide corsslinked tetrapeptide (A2pm->D-ala)) (middle of chain) in the cytosol. murein crosslinking transpeptidase 1A:(A2pm->D-ala) (periplasm), no gene assigned.
- H2O + two disacharide linked murein units, pentapeptide crosslinked tetrapeptide (A2pm->D-ala) (middle of chain) <=> D-Alanine + two disacharide linked murein units, tetrapeptide corsslinked tetrapeptide (A2pm->D-ala) (middle of chain) in the cytosol. murein D,D-carboxypeptidase (murein5px4p) (periplasm) (EC 3.4.16.4), no gene assigned.
- H2O + three disacharide linked murein units (pentapeptide crosslinked tetrapeptide (A2pm->D-ala) tetrapeptide corsslinked tetrapeptide (A2pm->D-ala)) (middle of chain) <=> D-Alanine + three disacharide linked murein units (tetrapeptide crosslinked tetrapeptide (A2pm->D-ala) & tetrapeptide corsslinked tetrapeptide (A2pm->D-ala)) (middle of chain) in the cytosol. murein D,D-carboxypeptidase (murein5px4px4p) (periplasm) (EC 3.4.16.4), no gene assigned.
- H2O + two linked disacharide pentapeptide murein units (uncrosslinked, middle of chain) <=> D-Alanine + two linked disacharide pentapeptide and tetrapeptide murein units (uncrosslinked, middle of chain) in the cytosol. murein D,D-carboxypeptidase (murein5p5p) (periplasm) (EC 3.4.16.4), no gene assigned.
- H2O + two linked disacharide pentapeptide and tetrapeptide murein units (uncrosslinked, middle of chain) <=> D-Alanine + two linked disacharide tetrapeptide murein units (uncrosslinked, middle of chain) in the cytosol. murein D,D-carboxypeptidase (murein5p4p) (periplasm) (EC 3.4.16.4), no gene assigned.
- H2O + two linked disacharide pentapeptide and tripeptide murein units (uncrosslinked, middle of chain) <=> D-Alanine + two linked disacharide tetrapeptide and tripeptide murein units (uncrosslinked, middle of chain) in the cytosol. murein D,D-carboxypeptidase (murein5p3p) (periplasm) (EC 3.4.16.4), no gene assigned.
- H2O + two linked disacharide tetrapeptide murein units (uncrosslinked, middle of chain) <=> D-Alanine + two linked disacharide tetrapeptide and tripeptide murein units (uncrosslinked, middle of chain) in the cytosol. murein L,D-carboxypeptidase (murein4p4p) (periplasm) (EC 3.4.17.13), no gene assigned.
- H2O + two linked disacharide tetrapeptide and tripeptide murein units (uncrosslinked, middle of chain) <=> D-Alanine + two linked disacharide tripeptide murein units (uncrosslinked, middle of chain) in the cytosol. murein L,D-carboxypeptidase (murein4p3p) (periplasm) (EC 3.4.17.13), no gene assigned.
- H2O + two disacharide linked murein units, pentapeptide crosslinked tetrapeptide (A2pm->D-ala) (middle of chain) <=> two linked disacharide pentapeptide and tetrapeptide murein units (uncrosslinked, middle of chain) in the cytosol. murein D,D-endopeptidase (murein5px4p) (periplasm), no gene assigned.
- H2O + 5'-Ribonucleotide => Phosphate + H+ + Ribonucleoside in the cytosol. 5'-ribonucleotide phosphohydrolase (EC 3.1.3.5), no gene assigned.
- 3 O2 + 6-(2-Amino-2-carboxyethyl)-7,8-dioxo-7,8-dihydroquinoline-2,4- dicarboxylate => 2 H2O + 2 H2O2 + H+ + Pyrroloquinoline-quinone in the cytosol. 6-(2-Amino-2-carboxyethyl)-7,8-dioxo-7,8-dihydroquinoline-2,4- (EC 1.3.3.11), no gene assigned.
- ATP + CoA + H+ + fa1 => PPi + AMP + fa1coa in the cytosol. FACOAL140(ISO) (EC 6.2.1.3), no gene assigned.
- ATP + CoA + H+ + fa4 => PPi + AMP + fa4coa in the cytosol. FACOAL150(anteiso) (EC 6.2.1.3), no gene assigned.
- ATP + CoA + H+ + fa3 => PPi + AMP + fa3coa in the cytosol. FACOAL150(ISO) (EC 6.2.1.3), no gene assigned.
- ATP + CoA + H+ + fa6 => PPi + AMP + fa6coa in the cytosol. FACOAL160(ISO) (EC 6.2.1.3), no gene assigned.
- ATP + CoA + H+ + fa12 => PPi + AMP + fa12coa in the cytosol. FACOAL170(anteiso) (EC 6.2.1.3), no gene assigned.
- ATP + CoA + H+ + fa11 => PPi + AMP + fa11coa in the cytosol. FACOAL170(ISO) (EC 6.2.1.3), no gene assigned.
- APS + trdrd => AMP + Sulfite + trdox in the cytosol. APSPTi (EC 1.8.4.10), no gene assigned.
- H2S2O3 + O-Acetyl-L-serine + trdrd => Acetate + Sulfite + L-Cysteine + trdox in the cytosol. cysteine synthase (Thiosulfate) (EC 4.2.99.8, 2.5.1.47, 2.5.1.49), no gene assigned.
- H2O2 + 2 Cl- + 2 RH <=> 2 H2O + 2 RCl in the cytosol. Chloride:hydrogen-peroxide oxidoreductase (EC 1.11.1.10), no gene assigned.
- H2O2 + Cl- + RH <=> 2 H2O + RCl in the cytosol. chloride:hydrogen-peroxide oxidoreductase (EC 1.11.1.10), no gene assigned.
- H2O + 3-Acylpyruvate => Pyruvate + Carboxylic acid + H+ in the cytosol. 3-Acylpyruvate acylhydrolase (EC 3.7.1.5), no gene assigned.
- H2O + Phosphate monoester => Phosphate + Alcohol + H+ in the cytosol. Orthophosphoric-monoester phosphohydrolase (alkaline optimum) (EC 3.1.3.1, 3.1.3.2), no gene assigned.
- 2 S-Adenosyl-L-methionine + S + Dethiobiotin => 2 L-Methionine + BIOT + 2 5'-Deoxyadenosine in the cytosol. Dethiobiotin:sulfur sulfurtransferase (EC 2.8.1.6), no gene assigned.
- S-Adenosyl-L-methionine + Dihydroflavodoxin + [Formate C-acetyltransferase]-glycine <=> L-Methionine + 5'-Deoxyadenosine + Flavodoxin semiquinone + [Formate C-acetyltransferase]-glycin-2-yl radical in the cytosol. Formate acetyltransferase-glycine (EC 1.97.1.4), no gene assigned.
- 2 NADH + H+ + L-Histidine => H2O + 2 NAD + L-Histidinal in the cytosol. L-Histidinal:NAD+ oxidoreductase (EC 1.1.1.23), no gene assigned.
- 2 H2O + Lecithin => 2 Carboxylic acid + 2 H+ + Glycerophosphocholine in the cytosol. 2-Lysophosphatidylcholine acylhydrolase (EC 3.1.1.5), no gene assigned.
- O2 + (S)-2-Hydroxyacid => H2O2 + 2-Oxo acid in the cytosol. (S)-2-Hydroxy-acid:oxygen 2-oxidoreductase (EC 1.1.3.15), no gene assigned.
- NADH + NH3 + 2-Oxo acid => H2O + NAD + alpha-Amino acid in the cytosol. rxn05778 (EC 1.4.1.1, 1.4.1.2, 1.4.1.3, 1.4.1.4, 1.4.1.5, 1.4.1.7, 1.4.1.8, 1.4.1.9, 1.4.1.10, 1.4.1.12, 1.4.1.15, 1.4.1.19, 1.4.1.20), no gene assigned.
- NADPH + NH3 + 2-Oxo acid => H2O + NADP + alpha-Amino acid in the cytosol. rxn05779 (EC 1.4.1.1, 1.4.1.2, 1.4.1.3, 1.4.1.4, 1.4.1.5, 1.4.1.7, 1.4.1.8, 1.4.1.9, 1.4.1.10, 1.4.1.12, 1.4.1.15, 1.4.1.19, 1.4.1.20), no gene assigned.
- NADH + H+ + trans-2,3-Dehydroacyl-[acyl-carrier protein] => NAD + Acyl-[acyl-carrier protein] in the cytosol. acyl-[acyl-carrier-protein]:NAD+ oxidoreductase (EC 1.3.1.9), no gene assigned.
- H2O + O2 + H+ + RCH2NH2 => NH3 + H2O2 + RCHO in the cytosol. RCH2NH2:oxygen oxidoreductase(deaminating)(flavin-containing) (EC 1.4.3.4, 1.4.3.6, 1.4.3.21), no gene assigned.
- NADH + H+ + Q => NAD + QH2 in the cytosol. NADH:ubiquinone oxidoreductase (EC 1.6.5.3), no gene assigned.
- UDP-galactose + beta-D-Galactosyl-1,4-N-acetyl-D-glucosaminyl-R <=> UDP + alpha-D-Galactosyl-1,3-beta-D-galactosyl-1,4-N-acetyl-D- glucosaminyl-R in the cytosol. UDPgalactose:beta-D-galactosyl-1,4-N-acetyl-D-glucosaminide (EC 2.4.1.87), no gene assigned.
- S-Adenosyl-L-methionine + DNA adenine => S-Adenosyl-homocysteine + H+ + DNA 6-methylaminopurine in the cytosol. rxn06285 (EC 2.1.1.72), no gene assigned.
- tRNA uridine => tRNA pseudouridine in the cytosol. tRNA-uridine uracilmutase (EC 5.4.99.12), no gene assigned.
- H2O + alpha-L-Fucoside => Alcohol + L-Fucose in the cytosol. alpha-L-fucoside fucohydrolase (EC 3.2.1.51), no gene assigned.
- (R)-3-Hydroxyacyl-CoA <=> H2O + cis-2,3-Dehydroacyl-CoA in the cytosol. (3R)-3-Hydroxyacyl-CoA hydro-lyase (EC 4.2.1.17), no gene assigned.
- S-Adenosyl-L-methionine + Phospholipid olefinic fatty acid => S-Adenosyl-homocysteine + H+ + Phospholipid cyclopropane fatty acid in the cytosol. S-Adenosyl-L-methionine:unsaturated-phospholipid methyltransferase (EC 2.1.1.79), no gene assigned.
- GDP-L-fucose + 1,4-beta-Galactosyl-N-acetyl-D-glucosaminyl-R <=> GDP + 1,4-beta-D-Galactosyl-(alpha-1,3-L-fucosyl)-N-acetyl-D-glucosaminyl- R in the cytosol. GDP-L-fucose:1,4-beta-D-galactosyl-N-acetyl-D-glucosaminyl-R (EC 2.4.1.152), no gene assigned.
- 5-10-Methylenetetrahydrofolate + FADH2 + tRNA UpsiC => FAD + Tetrahydrofolate + tRNA TpsiC in the cytosol. 5,10-Methylenetetrahydrofolate:tRNA-UpsiC (EC 2.1.1.74), no gene assigned.
- Base Q + tRNA guanine => H+ + Guanine + tRNA queuine in the cytosol. tRNA-guanine:queuine tRNA-ribosyltransferase (EC 2.4.2.29), no gene assigned.
- H2O + (S)-2-Haloacid <=> 2 H+ + Halide + (R)-2-Hydroxyacid in the cytosol. (S)-2-haloacid halidohydrolase (EC 3.8.1.2, 3.8.1.10), no gene assigned.
- UDP-glucose + (Glycerophosphate)n <=> UDP + alpha-D-Glucosylpoly(glycerol phosphate) in the cytosol. UDPglucose:poly(glycerol-phosphate) alpha-D-glucosyltransferase (EC 2.4.1.52), no gene assigned.
- GDP-L-fucose + beta-D-Galactosyl-R <=> GDP + alpha-L-Fucosyl-1,2-beta-D-galactosyl-R in the cytosol. GDP-L-fucose:beta-D-galactosyl-R 2-fucosyltransferase (EC 2.4.1.69), no gene assigned.
- H2O + S-(2-Hydroxyacyl)glutathione => GSH + 2-Hydroxy carboxylate in the cytosol. S-(2-Hydroxyacyl)glutathione hydrolase (EC 3.1.2.6), no gene assigned.
- 2 GSH + 2 H+ + Arsenate <=> H2O + Oxidized glutathione + Arsenite in the cytosol. arsenate reductase (EC 1.20.4.1), no gene assigned.
- S-Adenosyl-L-methionine + Protein L-isoaspartate => S-Adenosyl-homocysteine + Protein L-isoaspartate methyl ester in the cytosol. S-Adenosyl-L-methionine:protein-L-isoaspartate O-methyltransferase (EC 2.1.1.77), no gene assigned.
- H2O + N-Substituted aminoacyl-tRNA => H+ + tRNA + N-Substituted amino acid in the cytosol. Aminoacyl-tRNA aminoacylhydrolase (EC 3.1.1.29), no gene assigned.
- trdrd + Ribonucleoside diphosphate => H2O + 2'-Deoxyribonucleoside diphosphate + trdox in the cytosol. 2'-Deoxyribonucleoside diphosphate:oxidized-thioredoxin (EC 1.17.4.1), no gene assigned.
- Ribonucleoside triphosphate + trdrd => H2O + 2'-Deoxyribonucleoside triphosphate + trdox in the cytosol. 2'-Deoxyribonucleoside triphosphate:oxydized-thioredoxin (EC 1.17.4.2), no gene assigned.
- H2O + GM1 => Galactose + GM2 in the cytosol. D-Galactosyl-N-acetyl-D-galactosaminyl-(N-acetylneuraminyl)-D- (EC 3.2.1.23), no gene assigned.